KBase model GCF_001444425.1: Pantothenate and CoA biosynthesis
Organism: Pseudohongiella spirulinae
11 reactions and 8 genes.
The model file names no subsystems; reactions are grouped by the subsystem or pathway that their identifiers have in BiGG, VMH, KEGG or MetaCyc, so a group may be only a fragment of its pathway.

reaction | equation | compartment | EC | gene rule | PMID
rxn01790_c0: (R)-Pantoate:NADP+ 2-oxidoreductase | NADP + Pantoate <-> NADPH + H+ + 2-Dehydropantoate | cytosol | 1.1.1.169 | PS2015_RS10670 or PS2015_RS11375 | -
rxn00912_c0: 5,10-Methylenetetrahydrofolate:3-methyl-2-oxobutanoate hydroxymethyltransferase | H2O + 3-Methyl-2-oxobutanoate + 5-10-Methylenetetrahydrofolate <-> Tetrahydrofolate + 2-Dehydropantoate | cytosol | 2.1.2.11 | PS2015_RS11825 | -
rxn02186_c0: 2,3-Dihydroxy-3-methylbutanoate:NADP+ oxidoreductase (isomerizing) | NADPH + H+ + ALCTT <-> NADP + 2,3-Dihydroxy-isovalerate | cytosol | 1.1.1.86 | PS2015_RS10670 | -
rxn00898_c0: 2,3-Dihydroxy-3-methylbutanoate hydro-lyase | 2,3-Dihydroxy-isovalerate -> H2O + 3-Methyl-2-oxobutanoate | cytosol | 4.2.1.9 | PS2015_RS14205 and PS2015_RS13880 | -
rxn06023_c0: CoA:apo-[acyl-carrier-protein] pantetheinephosphotransferase | CoA + apo-ACP -> Adenosine 3-5-bisphosphate + ACP | cytosol | 2.7.8.-, 2.7.8.7 | - | -
rxn12510_c0: ATP:pantothenate 4'-phosphotransferase | ATP + PAN -> ADP + H+ + 4-phosphopantothenate | cytosol | 2.7.1.33 | - | -
rxn09177_c0: (R)-4'-Phosphopantothenate:L-cysteine ligase | CTP + L-Cysteine + 4-phosphopantothenate -> PPi + CMP + 2 H+ + (R)-4'-Phosphopantothenoyl-L-cysteine | cytosol | 6.3.2.5 | PS2015_RS14940 | -
rxn02341_c0: N-[(R)-4'-Phosphopantothenoyl]-L-cysteine carboxy-lyase | H+ + (R)-4'-Phosphopantothenoyl-L-cysteine -> CO2 + Phosphopantetheine | cytosol | 4.1.1.36 | PS2015_RS14940 | -
rxn02175_c0: ATP:pantetheine-4'-phosphate adenylyltransferase | ATP + Phosphopantetheine <-> PPi + Dephospho-CoA | cytosol | 2.7.7.3 | PS2015_RS14830 | -
rxn00100_c0: ATP:dephospho-CoA 3'-phosphotransferase | ATP + Dephospho-CoA -> ADP + CoA + H+ | cytosol | 2.7.1.24 | PS2015_RS11445 | -
rxn12512_c0: (R)-4'-Phosphopantothenate:L-cysteine ligase | ATP + L-Cysteine + 4-phosphopantothenate -> PPi + AMP + 2 H+ + (R)-4'-Phosphopantothenoyl-L-cysteine | cytosol | 6.3.2.5, 6.3.2.51 | PS2015_RS14940 | -